Polyprenyl Metabolism in an organism or community that the file does not name
Subsystem of CS_bin_18_pep (JianfengLiu1/Biohydrogen_GEMs_iMeta), a genome-scale metabolic model of an organism or community that the file does not name. It holds 4 reactions and 3 genes.
The model file names no subsystems; reactions are grouped by the subsystem or pathway that their identifiers have in BiGG, VMH, KEGG or MetaCyc, so a group may be only a fragment of its pathway.

1. HMEDS
   2-C-methyl-D-erythritol 2,4-cyclodiphosphate + 2 Reduced ferredoxin -> 2 Oxidized ferredoxin + H2O + Hmbpp c  (cytosol)
   Genes: CS_bin_18_GM000923

2. HMEDR
   2 H+ + Hmbpp c + Nicotinamide adenine dinucleotide - reduced -> H2O + Isopentenyl diphosphate + Nicotinamide adenine dinucleotide  (cytosol)
   Genes: CS_bin_18_GM000060

3. Decaprenyl synthase, EC 2.5.1.91
   Farnesyl diphosphate + 7 Isopentenyl diphosphate -> All trans Decaprenyl diphosphate + 7 Diphosphate  (cytosol)
   Genes: CS_bin_18_GM000920
   Rhea 27802, 27803; KEGG R09249; MetaNetX MNXR97778

4. Undecaprenyl-diphosphate synthase
   All trans Decaprenyl diphosphate + Isopentenyl diphosphate + H+ -> Diphosphate + Undecaprenyl diphosphate  (cytosol)
   Genes: CS_bin_18_GM000920
   MetaNetX MNXR105052

Genes: CS_bin_18_GM000920, CS_bin_18_GM000060, CS_bin_18_GM000923